Amino sugar and nucleotide sugar metabolism - Ruegeria sp. YS9
KEGG pathway ruy00520
Organism: Ruegeria sp. YS9 (Prokaryotes > Bacteria > Alphaproteobacteria > Ruegeria)
The steps and any description are KEGG's general ones. This genome's genes are matched to them by orthology.
Only part of this genome's gene assignments is listed here.
Class: Metabolism > Glycan biosynthesis and metabolism

[UDP-MurNAc biosynthesis, Fru-6P => UDP-MurNAc (module M00995, complete in this genome)]
1. D-Fructose 6-phosphate => D-Glucosamine 6-phosphate. Reaction R00768.
2. D-Glucosamine 6-phosphate <=> alpha-D-Glucosamine 1-phosphate. alpha-D-Glucosamine 1-phosphate <=> D-Glucosamine 6-phosphate (R02060, EC 5.4.2.10). Catalysed by phosphoglucosamine mutase: glmM (NOR97_05625).
3. alpha-D-Glucosamine 1-phosphate => N-Acetyl-alpha-D-glucosamine 1-phosphate. Acetyl-CoA + alpha-D-Glucosamine 1-phosphate <=> CoA + N-Acetyl-alpha-D-glucosamine 1-phosphate (R05332, EC 2.3.1.157). Catalysed by bifunctional UDP-N-acetylglucosamine pyrophosphorylase / glucosamine-1-phosphate N-acetyltransferase: glmU (NOR97_10425).
4. N-Acetyl-alpha-D-glucosamine 1-phosphate => UDP-N-acetyl-alpha-D-glucosamine. UTP + N-Acetyl-alpha-D-glucosamine 1-phosphate <=> Diphosphate + UDP-N-acetyl-alpha-D-glucosamine (R00416, EC 2.7.7.23). Catalysed by bifunctional UDP-N-acetylglucosamine pyrophosphorylase / glucosamine-1-phosphate N-acetyltransferase: glmU.
5. UDP-N-acetyl-alpha-D-glucosamine => UDP-N-acetyl-3-(1-carboxyvinyl)-D-glucosamine. Phosphoenolpyruvate + UDP-N-acetyl-alpha-D-glucosamine <=> UDP-N-acetyl-3-(1-carboxyvinyl)-D-glucosamine + Orthophosphate (R00660, EC 2.5.1.7). Catalysed by UDP-N-acetylglucosamine 1-carboxyvinyltransferase: murA (NOR97_11675).
6. UDP-N-acetyl-3-(1-carboxyvinyl)-D-glucosamine => UDP-N-acetylmuramate. UDP-N-acetylmuramate + NAD+ <=> UDP-N-acetyl-3-(1-carboxyvinyl)-D-glucosamine + NADH + H+ (R03191, EC 1.3.1.98). Catalysed by UDP-N-acetylmuramate dehydrogenase: murB (NOR97_10685). Alternatively: UDP-N-acetylmuramate + NADP+ <=> UDP-N-acetyl-3-(1-carboxyvinyl)-D-glucosamine + NADPH + H+ (R03192, EC 1.3.1.98). Catalysed by UDP-N-acetylmuramate dehydrogenase: murB.

[Further reactions]
- alpha-D-Glucose 6-phosphate <=> D-Glucose 1-phosphate. D-Glucose 1-phosphate <=> alpha-D-Glucose 6-phosphate (R00959, EC 5.4.2.2). Catalysed by phosphomannomutase / phosphoglucomutase: NOR97_12075.
- D-Mannose 6-phosphate <=> D-Mannose 1-phosphate (R01818, EC 5.4.2.8). Catalysed by phosphomannomutase / phosphoglucomutase: NOR97_12075.
- N-Acetyl-D-glucosamine 6-phosphate => D-Glucosamine 6-phosphate. N-Acetyl-D-glucosamine 6-phosphate + H2O <=> D-Glucosamine 6-phosphate + Acetate (R02059, EC 3.5.1.25). Catalysed by N-acetylglucosamine-6-phosphate deacetylase: nagA (NOR97_19245).
- Chitobiose => N-Acetyl-D-glucosamine. Chitobiose + H2O <=> 2 N-Acetyl-D-glucosamine (R00022, EC 3.2.1.52). Catalysed by beta-N-acetylhexosaminidase: nagZ (NOR97_09035).
- alpha-D-Glucose 6-phosphate <=> beta-D-Fructose 6-phosphate (R02740, EC 5.3.1.9). Catalysed by glucose-6-phosphate isomerase: pgi (NOR97_08310).
- alpha-D-Glucose 6-phosphate <=> D-Fructose 6-phosphate (R13199, EC 5.3.1.9). Catalysed by glucose-6-phosphate isomerase: pgi.
- D-Glucose 1-phosphate <=> CDP-glucose. CTP + D-Glucose 1-phosphate <=> Diphosphate + CDP-glucose (R00956, EC 2.7.7.33). Catalysed by glucose-1-phosphate cytidylyltransferase: rfbF (NOR97_20635).
- D-Glucose 1-phosphate => dTDP-glucose. dTTP + D-Glucose 1-phosphate <=> Diphosphate + dTDP-glucose (R02328, EC 2.7.7.24). Catalysed by glucose-1-phosphate thymidylyltransferase: rfbA (NOR97_17240).

[Modules complete in this genome]
- UDP-Glc biosynthesis, Glc => UDP-Glc (M00549)
- UDP-GlcNAc biosynthesis, prokaryotes, Fru-6P => UDP-GlcNAc (M00909)
- UDP-MurNAc biosynthesis, Fru-6P => UDP-MurNAc (M00995)
- GDP-Man biosynthesis, Fru-6P => GDP-Man (M01000)
